SRR9274669.asm1 (Gibbons-Lab/2021_microbiome_course_data): Inositol phosphate metabolism
Organism: an organism or community that the file does not name
3 reactions and 3 genes.
The model file names no subsystems; reactions are grouped by the subsystem or pathway that their identifiers have in BiGG, VMH, KEGG or MetaCyc, so a group may be only a fragment of its pathway.

reaction | equation | compartment | EC | gene rule | PMID
Myo Inositol 1 phosphate synthase | D-Glucose 6-phosphate → 1D-myo-Inositol 1-phosphate | cytosol | 5.5.1.4 | k141_114_18 or k141_249_35 | -
1D-myo-inositol-3-phosphate lyase (isomerizing) | D-Glucose 6-phosphate ⇌ 1D-myo-Inositol 3-phosphate | cytosol | 5.5.1.4 | k141_114_18 | -
1D-myo-Inositol 3-phosphate phosphohydrolase | H2O + 1D-myo-Inositol 3-phosphate → Myo-Inositol + Phosphate | cytosol | 3.1.3.25 | k141_80_2 | -